Cardiolipin Biosynthesis CL(22:6(4Z,7Z,10Z,13Z,16Z,19Z)/22:6(4Z,7Z,10Z,13Z,16Z,19Z)/20:2(11Z,14Z)/16:1(9Z)) (SMP0344879)

Organism: Mus musculus
Category: Metabolite Pathway / Metabolic

Description
Cardiolipin (CL) is an important component of the inner mitochondrial membrane where it constitutes about 20% of the total lipid composition. It is essential for the optimal function of numerous enzymes that are involved in mitochondrial energy metabolism (Wikipedia). Cardiolipin biosynthesis occurs mainly in the mitochondria, but there also exists an alternative synthesis route for CDP-diacylglycerol that takes place in the endoplasmic reticulum. This second route may supplement this pathway. All membrane-localized enzymes are coloured dark green in the image. First, dihydroxyacetone phosphate (or glycerone phosphate) from glycolysis is used by the cytosolic enzyme glycerol-3-phosphate dehydrogenase [NAD(+)] to synthesize sn-glycerol 3-phosphate. Second, the mitochondrial outer membrane enzyme glycerol-3-phosphate acyltransferase esterifies an acyl-group to the sn-1 position of sn-glycerol 3-phosphate to form 1-acyl-sn-glycerol 3-phosphate (lysophosphatidic acid or LPA). Third, the enzyme 1-acyl-sn-glycerol-3-phosphate acyltransferase converts LPA into phosphatidic acid (PA or 1,2-diacyl-sn-glycerol 3-phosphate) by esterifying an acyl-group to the sn-2 position of the glycerol backbone. PA is then transferred to the inner mitochondrial membrane to continue cardiolipin synthesis. Fourth, magnesium-dependent phosphatidate cytidylyltransferase catalyzes the conversion of PA into CDP-diacylglycerol. Fifth, CDP-diacylglycerol--glycerol-3-phosphate 3-phosphatidyltransferase synthesizes phosphatidylglycerophosphate (PGP). Sixth, phosphatidylglycerophosphatase and protein-tyrosine phosphatase dephosphorylates PGP to form phosphatidylglycerol (PG). Last, cardiolipin synthase catalyzes the synthesis of cardiolipin by transferring a phosphatidyl group from a second CDP-diacylglycerol to PG. It requires a divalent metal cation cofactor.

Proteins
Glycerol-3-phosphate dehydrogenase [NAD(+)], cytoplasmic (Gpd1, P13707); Glycerol-3-phosphate dehydrogenase [NAD(+)], cytoplasmic (Gpd1, Q5DTS5); 1-Acyl-sn-glycerol-3-phosphate acyltransferase epsilon (Agpat5, Q9D1E8); 1-acyl-sn-glycerol-3-phosphate acyltransferase epsilon (Agpat5, Q8CGN6); Phosphatidate cytidylyltransferase 2 (Cds2, Q99L43); Phosphatidate cytidylyltransferase 2 (Cds2, Q6NSU1); CDP-diacylglycerol--glycerol-3-phosphate 3-phosphatidyltransferase, mitochondrial (Pgs1, Q8BHF7); CDP-diacylglycerol--glycerol-3-phosphate 3-phosphatidyltransferase, mitochondrial (Pgs1, Q8R4R7); Phosphatidylglycerophosphatase and protein-tyrosine phosphatase 1 (Ptpmt1, Q66GT5); Phosphatidylglycerophosphatase and protein-tyrosine phosphatase 1 (Ptpmt1, Q9D622); Glycerol-3-phosphate acyltransferase; Cardiolipin synthase

Genes in the diagram
Gpam, Crls1

Metabolites
CDP-DG(22:6(4Z,7Z,10Z,13Z,16Z,19Z)/22:6(4Z,7Z,10Z,13Z,16Z,19Z)); Coenzyme A; Cytidine monophosphate; Cytidine triphosphate; Dihydroxyacetone phosphate; Docosahexaenoyl-CoA; Glycerol 3-phosphate; Hydrogen Ion; LysoPA(22:6(4Z,7Z,10Z,13Z,16Z,19Z)/0:0); NAD; NADH; PA(22:6(4Z,7Z,10Z,13Z,16Z,19Z)/22:6(4Z,7Z,10Z,13Z,16Z,19Z)); PG(16:0/16:0); PGP(22:6(4Z,7Z,10Z,13Z,16Z,19Z)/22:6(4Z,7Z,10Z,13Z,16Z,19Z)); Phosphate; Pyrophosphate; Water

Reactions among these elements
1. Dihydroxyacetone phosphate + NADH => Glycerol 3-phosphate + NAD; catalyst: Glycerol-3-phosphate dehydrogenase [NAD(+)], cytoplasmic (Gpd1)
2. Docosahexaenoyl-CoA + Glycerol 3-phosphate => Coenzyme A + LysoPA(22:6(4Z,7Z,10Z,13Z,16Z,19Z)/0:0); catalyst: Glycerol-3-phosphate acyltransferase (Gpam)
3. LysoPA(22:6(4Z,7Z,10Z,13Z,16Z,19Z)/0:0) + Docosahexaenoyl-CoA => PA(22:6(4Z,7Z,10Z,13Z,16Z,19Z)/22:6(4Z,7Z,10Z,13Z,16Z,19Z)) + Coenzyme A; catalyst: 1-Acyl-sn-glycerol-3-phosphate acyltransferase epsilon (Agpat5)
4. Cytidine triphosphate + PA(22:6(4Z,7Z,10Z,13Z,16Z,19Z)/22:6(4Z,7Z,10Z,13Z,16Z,19Z)) => Pyrophosphate + CDP-DG(22:6(4Z,7Z,10Z,13Z,16Z,19Z)/22:6(4Z,7Z,10Z,13Z,16Z,19Z)); catalyst: Phosphatidate cytidylyltransferase 2 (Cds2)
5. CDP-DG(22:6(4Z,7Z,10Z,13Z,16Z,19Z)/22:6(4Z,7Z,10Z,13Z,16Z,19Z)) + Glycerol 3-phosphate => PGP(22:6(4Z,7Z,10Z,13Z,16Z,19Z)/22:6(4Z,7Z,10Z,13Z,16Z,19Z)) + Cytidine monophosphate; catalyst: CDP-diacylglycerol--glycerol-3-phosphate 3-phosphatidyltransferase, mitochondrial (Pgs1)

References
PMID 3027100, PMID 3755721, PMID 3015943, PMID 1721057, PMID 16682971, PMID 16141072